One subsystem of AGORA2 Cutibacterium acnes HL096PA3, a genome-scale metabolic model of Cutibacterium acnes HL096PA3, version 2.01: 4 reactions and 7 genes.

reaction | equation | compartment | EC | gene rule | PMID
Adenine Phosphoribosyltransferase | Adenine + 5-Phospho-alpha-D-ribose 1-diphosphate -> AMP + Diphosphate | cytosol | 2.4.2.7, 2.4.2.8 | WP_002516613.1 or HMPREF9337_RS04545 | -
Guanine Phosphoribosyltransferase | Guanine + 5-Phospho-alpha-D-ribose 1-diphosphate -> GMP + Diphosphate | cytosol | 2.4.2.22, 2.4.2.7, 2.4.2.8 | HMPREF9337_RS02120 or HMPREF9337_RS07165 | -
Hypoxanthine Phosphoribosyltransferase (Hypoxanthine) | Hypoxanthine + 5-Phospho-alpha-D-ribose 1-diphosphate -> IMP + Diphosphate | cytosol | 2.4.2.8 | HMPREF9337_RS02120 | -
uracil phosphoribosyltransferase | 5-Phospho-alpha-D-ribose 1-diphosphate + uracil -> Diphosphate + UMP | cytosol | 2.4.2.9 | (HMPREF9337_RS05400 or WP_002514629.1 or HMPREF9337_RS10745) and HMPREF9337_RS05400 | -

Genes: WP_002516613.1, HMPREF9337_RS04545, HMPREF9337_RS02120, HMPREF9337_RS07165, HMPREF9337_RS05400, WP_002514629.1, HMPREF9337_RS10745

Subsystem: Nucleotide salvage pathway